Biosynthesis of nucleotide sugars - Methanolobus sediminis
KEGG pathway mseb01250
Organism: Methanolobus sediminis (Prokaryotes > Archaea > Methanobacteriota > Methanolobus)
The steps and any description are KEGG's general ones. This genome's genes are matched to them by orthology.
Class: Pathway map

## UDP-GlcNAc biosynthesis, prokaryotes, Fru-6P => UDP-GlcNAc (module M00909, complete in this genome)
1. D-Fructose 6-phosphate => D-Glucosamine 6-phosphate. L-Glutamine + D-Fructose 6-phosphate <=> L-Glutamate + D-Glucosamine 6-phosphate (R00768, EC 2.6.1.16). Catalysed by glutamine---fructose-6-phosphate transaminase (isomerizing): glmS (RE474_10650).
2. D-Glucosamine 6-phosphate => alpha-D-Glucosamine 1-phosphate. alpha-D-Glucosamine 1-phosphate <=> D-Glucosamine 6-phosphate (R02060, EC 5.4.2.10). Catalysed by phosphoglucosamine mutase: glmM (RE474_10645).
3. alpha-D-Glucosamine 1-phosphate => N-Acetyl-alpha-D-glucosamine 1-phosphate. Acetyl-CoA + alpha-D-Glucosamine 1-phosphate <=> CoA + N-Acetyl-alpha-D-glucosamine 1-phosphate (R05332, EC 2.3.1.157). Catalysed by UDP-N-acetylglucosamine diphosphorylase / glucose-1-phosphate thymidylyltransferase / UDP-N-acetylgalactosamine diphosphorylase / glucosamine-1-phosphate N-acetyltransferase / galactosamine-1-phosphate N-acetyltransferase: RE474_10640.
4. N-Acetyl-alpha-D-glucosamine 1-phosphate => UDP-N-acetyl-alpha-D-glucosamine. UTP + N-Acetyl-alpha-D-glucosamine 1-phosphate <=> Diphosphate + UDP-N-acetyl-alpha-D-glucosamine (R00416, EC 2.7.7.23). Catalysed by UDP-N-acetylglucosamine diphosphorylase / glucose-1-phosphate thymidylyltransferase / UDP-N-acetylgalactosamine diphosphorylase / glucosamine-1-phosphate N-acetyltransferase / galactosamine-1-phosphate N-acetyltransferase: RE474_10640.

## GDP-Man biosynthesis, Fru-6P => GDP-Man (module M01000, complete in this genome)
1. D-Fructose 6-phosphate <=> D-Mannose 6-phosphate. D-Mannose 6-phosphate <=> D-Fructose 6-phosphate (R00772, EC 5.3.1.8). Catalysed by mannose-1-phosphate guanylyltransferase / mannose-6-phosphate isomerase: RE474_09360.
2. D-Mannose 6-phosphate <=> D-Mannose 1-phosphate (R01818, EC 5.4.2.8). Catalysed by phosphomannomutase / phosphoglucomutase: glmM (RE474_08265).
3. D-Mannose 1-phosphate => GDP-mannose. GTP + D-Mannose 1-phosphate <=> Diphosphate + GDP-mannose (R00885, EC 2.7.7.13). Catalysed by mannose-1-phosphate guanylyltransferase: RE474_11295; mannose-1-phosphate guanylyltransferase / mannose-6-phosphate isomerase: RE474_09360.

## GDP-L-Fuc biosynthesis, GDP-Man => GDP-L-Fuc (module M01016, complete in this genome)
1. GDP-mannose => GDP-4-dehydro-6-deoxy-D-mannose. GDP-mannose <=> GDP-4-dehydro-6-deoxy-D-mannose + H2O (R00888, EC 4.2.1.47). Catalysed by GDPmannose 4,6-dehydratase: gmd (RE474_09380).
2. GDP-4-dehydro-6-deoxy-D-mannose => GDP-L-fucose. GDP-L-fucose + NADP+ <=> GDP-4-dehydro-6-deoxy-D-mannose + NADPH + H+ (R05692, EC 1.1.1.271). Catalysed by GDP-L-fucose synthase: RE474_09430.

## UDP-ManNAcA biosynthesis, UDP-GlcNAc => UDP-ManNAcA (module M01014, complete in this genome)
1. UDP-N-acetyl-alpha-D-glucosamine <=> UDP-N-acetyl-D-mannosamine (R00420, EC 5.1.3.14). Catalysed by UDP-N-acetylglucosamine 2-epimerase (non-hydrolysing): wecB (RE474_09790).
2. UDP-N-acetyl-D-mannosamine => UDP-N-acetyl-D-mannosaminouronate. UDP-N-acetyl-D-mannosamine + 2 NAD+ + H2O <=> UDP-N-acetyl-D-mannosaminouronate + 2 NADH + 2 H+ (R03317, EC 1.1.1.336). Catalysed by UDP-N-acetyl-D-mannosaminuronic acid dehydrogenase: RE474_01470.

## UDP-GalNAc biosynthesis, Fru-6P => UDP-GalNAc (module M01002, partly present)
1. D-Fructose 6-phosphate => D-Glucosamine 6-phosphate. Reaction R00768 (glmS), as in step 1 of module M00909.
2. D-Glucosamine 6-phosphate <=> D-Galactosamine 6-phosphate. Reaction R12220. No gene is listed for this step.
3. D-Galactosamine 6-phosphate => alpha-D-Galactosamine 1-phosphate. Reaction R12221. No gene is listed for this step.
4. alpha-D-Galactosamine 1-phosphate => N-Acetyl-alpha-D-galactosamine 1-phosphate. Acetyl-CoA + alpha-D-Galactosamine 1-phosphate <=> CoA + N-Acetyl-alpha-D-galactosamine 1-phosphate (R12242, EC 2.3.1.276). Catalysed by UDP-N-acetylglucosamine diphosphorylase / glucose-1-phosphate thymidylyltransferase / UDP-N-acetylgalactosamine diphosphorylase / glucosamine-1-phosphate N-acetyltransferase / galactosamine-1-phosphate N-acetyltransferase: RE474_10640.
5. N-Acetyl-alpha-D-galactosamine 1-phosphate => UDP-N-acetyl-D-galactosamine. UTP + N-Acetyl-alpha-D-galactosamine 1-phosphate <=> Diphosphate + UDP-N-acetyl-D-galactosamine (R10183, EC 2.7.7.83). Catalysed by UDP-N-acetylglucosamine diphosphorylase / glucose-1-phosphate thymidylyltransferase / UDP-N-acetylgalactosamine diphosphorylase / glucosamine-1-phosphate N-acetyltransferase / galactosamine-1-phosphate N-acetyltransferase: RE474_10640.

## UDP-Glc biosynthesis, Glc => UDP-Glc (module M00549, partly present)
1. alpha-D-Glucose => alpha-D-Glucose 6-phosphate. Reaction R01786 or R02189. No gene is listed for this step.
2. alpha-D-Glucose 6-phosphate => D-Glucose 1-phosphate. D-Glucose 1-phosphate <=> alpha-D-Glucose 6-phosphate (R00959, EC 5.4.2.2). Catalysed by phosphomannomutase / phosphoglucomutase: glmM.
3. D-Glucose 1-phosphate => UDP-glucose. UTP + D-Glucose 1-phosphate <=> Diphosphate + UDP-glucose (R00289, EC 2.7.7.9). Catalysed by UTP--glucose-1-phosphate uridylyltransferase: galU (RE474_03655).

## dTDP-L-Rha biosynthesis, Glc-1P => dTDP-L-Rha (module M00793, partly present)
1. D-Glucose 1-phosphate => dTDP-glucose. dTTP + D-Glucose 1-phosphate <=> Diphosphate + dTDP-glucose (R02328, EC 2.7.7.24). Catalysed by glucose-1-phosphate thymidylyltransferase: RE474_09370, RE474_10655; UDP-N-acetylglucosamine diphosphorylase / glucose-1-phosphate thymidylyltransferase / UDP-N-acetylgalactosamine diphosphorylase / glucosamine-1-phosphate N-acetyltransferase / galactosamine-1-phosphate N-acetyltransferase: RE474_10640.
2. dTDP-glucose => dTDP-4-oxo-6-deoxy-D-glucose. dTDP-glucose <=> dTDP-4-oxo-6-deoxy-D-glucose + H2O (R06513, EC 4.2.1.46). Catalysed by dTDP-glucose 4,6-dehydratase: RE474_09375.
3. dTDP-4-oxo-6-deoxy-D-glucose => dTDP-4-dehydro-beta-L-rhamnose. Reaction R06514. No gene is listed for this step.
4. dTDP-4-dehydro-beta-L-rhamnose => dTDP-L-rhamnose. Reaction R02777. No gene is listed for this step.

## Further reactions
UDP-glucose => UDP-glucuronate. UDP-glucose + H2O + 2 NAD+ <=> UDP-glucuronate + 2 NADH + 2 H+ (R00286, EC 1.1.1.22). Catalysed by UDPglucose 6-dehydrogenase: RE474_07235.
alpha-D-Galactose 1-phosphate => UDP-alpha-D-galactose. UDP-glucose + alpha-D-Galactose 1-phosphate <=> D-Glucose 1-phosphate + UDP-alpha-D-galactose (R00955, EC 2.7.7.12). Catalysed by UDPglucose--hexose-1-phosphate uridylyltransferase: RE474_01710.
UDP-glucose <=> UDP-alpha-D-galactose (R00291, EC 5.1.3.2). Catalysed by UDP-glucose 4-epimerase: RE474_01480, RE474_09365.
D-Fructose => D-Fructose 6-phosphate. ATP + D-Fructose <=> ADP + D-Fructose 6-phosphate (R00760, EC 2.7.1.4). Catalysed by fructokinase: RE474_07985.

## Modules complete in this genome
UDP-GlcNAc biosynthesis, prokaryotes, Fru-6P => UDP-GlcNAc (M00909)
GDP-L-Fuc biosynthesis, GDP-Man => GDP-L-Fuc (M01016)
UDP-ManNAcA biosynthesis, UDP-GlcNAc => UDP-ManNAcA (M01014)
GDP-Man biosynthesis, Fru-6P => GDP-Man (M01000)
